AGORA2 Streptococcus agalactiae CCUG 24810: Fatty acid oxidation
Organism: Streptococcus agalactiae CCUG 24810
11 reactions and 11 genes.

1. acetyl-CoA C-acyltransferase (butanoyl-CoA) (r) (ACACT2r), EC 2.3.1.16
   Acetyl-CoA + Butanoyl-CoA <=> 3-Oxohexanoyl-CoA + CoA  (cytosol)
   Genes: SAG0052_RS115200 or (WP_000796107.1 or SAG0052_RS115200)

2. acetyl-CoA C-acyltransferase (hexanoyl-CoA) (r) (ACACT3r), EC 2.3.1.16
   Acetyl-CoA + Hexanoyl-CoA (n-C6:0CoA) <=> 3-Oxooctanoyl-CoA + CoA  (cytosol)
   Genes: SAG0052_RS115200

3. acetyl-CoA C-acyltransferase (octanoyl-CoA) (r) (ACACT4r), EC 2.3.1.16
   Acetyl-CoA + Octanoyl-CoA (n-C8:0CoA) <=> 3-Oxodecanoyl-CoA + CoA  (cytosol)
   Genes: SAG0052_RS115200

4. acetyl-CoA C-acyltransferase (decanoyl-CoA) (r) (ACACT5r), EC 2.3.1.16
   Acetyl-CoA + Decanoyl-CoA (n-C10:0CoA) <=> 3-Oxododecanoyl-CoA + CoA  (cytosol)
   Genes: SAG0052_RS115200

5. acetyl-CoA C-acyltransferase (dodecanoyl-CoA) (r) (ACACT6r), EC 2.3.1.16
   Acetyl-CoA + Dodecanoyl-CoA (n-C12:0CoA) <=> 3-Oxotetradecanoyl-CoA + CoA  (cytosol)
   Genes: SAG0052_RS115200

6. acetyl-CoA C-acyltransferase (tetradecanoyl-CoA) (r) (ACACT7r), EC 2.3.1.16
   Acetyl-CoA + Tetradecanoyl-CoA (n-C14:0CoA) <=> 3-oxopalmitoyl-CoA(4-) + CoA  (cytosol)
   Genes: SAG0052_RS115200

7. Acetyl Coenzyme A Acp Transacylase (ACOATA), EC 2.3.1.38
   acyl carrier protein + Acetyl-CoA <=> Acetyl-ACP + CoA  (cytosol)
   Genes: SAG0052_RS120065 and (SAG0052_RS120040 or SAG0052_RS112595)

8. (3S)-3-Hydroxyacyl-CoA:NAD+ oxidoreductase (HACLCOAOR)
   (S)-3-Hydroxyacyl-CoA + NAD+ <=> 3-Oxoacyl-CoA + H+ + NADH  (cytosol)
   Genes: SAG0052_RS120260

9. (S)-3-Hydroxybutanoyl-CoA:NADP+ oxidoreductase (HBCOAOR)
   3-Hydroxybutanoyl-CoA + NADP+ <=> Acetoacetyl-CoA + 2 H+ + NADPH  (cytosol)
   Genes: SAG0052_RS120260 or WP_000153115.1

10. Malonyl Coenzyme A-Acp Transacylase (MCOATA), EC 2.3.1.85
   acyl carrier protein + Malonyl-CoA <=> CoA + Malonyl-[acyl-carrier protein]  (cytosol)
   Genes: SAG0052_RS120050 or WP_001045399.1

11. Palmitoyl-CoA:retinol O-acyltransferase (PCOAAT)
   O2 + Palmitoyl-CoA (n-C16:0CoA) + All-trans-Retinol => Retinyl Palmitate + CoA + H2O  (cytosol)
   Genes: SAG0052_RS121625 or WP_032457461.1